AGORA2 Escherichia coli STEC EH250, a genome-scale metabolic model of Escherichia coli STEC EH250: subsystems with one or two reactions

- 3-hydroxypropanoyl-CoA(4-) <=> H2O + acryloyl-CoA(4-) in the cytosol. 3-Hydroxypropionyl-CoA hydro-lyase, encoded by ECSTECEH250_RS03060 or ECSTECEH250_RS10620.
Subsystem: Carbon fixation pathways in prokaryotes

- CoA + 3-Oxoadipyl-CoA => Acetyl-CoA + Succinyl-CoA in the cytosol. 3-oxoadipyl-CoA thiolase (EC 2.3.1.174), no gene assigned.
Subsystem: Benzoate degradation

- 4-nitrophenyl phosphate(2-) + H2O => H+ + phosphate + 4-Hydroxynitrobenzene, p-Nitrophenol in the cytosol. 4-Nitrophenyl phosphate phosphohydrolase (EC 3.1.3.1, 3.1.3.2, 3.1.3.41), encoded by ECSTECEH250_RS0126360 or ECSTECEH250_RS21290 or ECSTECEH250_RS01375.
- Benzamide + H2O => benzoate + Ammonium in the cytosol. Acylamide aminohydrolase (EC 3.5.1.4), encoded by ECSTECEH250_RS29215 or ECSTECEH250_RS22070.
Subsystem: Aminobenzoate degradation

- 4-Aminobutanal + H2O + NAD+ => 4-Aminobutanoate + 2 H+ + NADH in the cytosol. Aminobutyraldehyde Dehydrogenase (EC 1.2.1.-, 1.2.1.19, 1.2.1.3), encoded by ECSTECEH250_RS15245.
- L-aspartate + H+ => beta-alanine + CO2 in the cytosol. Aspartate 1-Decarboxylase (EC 4.1.1.11, 4.1.1.15), encoded by 754087.3.192.peg.
Subsystem: Beta-alanine metabolism

- Benzamide [extracellular space] <=> Benzamide [periplasm]. Benzamide diffusion extracellular to periplasm, no gene assigned.
Subsystem: Transport, extracellular

- H2O + Isochorismate => 2,3-Dihydro-2,3-dihydroxybenzoate + Pyruvate in the cytosol. isochorismatase (EC 3.3.2.1), encoded by ECSTECEH250_RS20375.
- 2,3-Dihydro-2,3-dihydroxybenzoate + NAD+ <=> 2,3-Dihydroxybenzoate + H+ + NADH in the cytosol. 2,3-dihydro-2,3-dihydroxybenzoate dehydrogenase (EC 1.3.1.28), encoded by ECSTECEH250_RS20370.
Subsystem: Biosynthesis of siderophore group nonribosomal peptides

- dTTP + D-Glucose 1-phosphate + H+ => dTDP-glucose(2-) + Diphosphate in the cytosol. Glucose-1-Phosphate Thymidylyltransferase (EC 2.7.7.24), encoded by ECSTECEH250_RS03320 or ECSTECEH250_RS21395.
- dTDP-glucose(2-) => dTDP-4-dehydro-6-deoxy-alpha-D-glucose(2-) + H2O in the cytosol. DTDPglucose 4, 6-Dehydratase (EC 4.2.1.46), encoded by ECSTECEH250_RS03325.
Subsystem: Nucleotide sugar metabolism

- H2O + Lactulose => D-Fructose + D-Galactose in the cytosol. B-galactosidase (Lactulose), encoded by 754087.3.3708_12.peg or 754087.3.423_12.peg.
Subsystem: Heparan sulfate degradation

- L-Glutamyl-tRNA(Glu) + H+ + NADPH => L-Glutamate 1-semialdehyde + NADP+ + tRNA (Glu) in the cytosol. glutamyl-tRNA reductase (EC 1.2.1.70), encoded by ECSTECEH250_RS16570.
- ATP + L-glutamate + tRNA (Glu) => AMP + L-Glutamyl-tRNA(Glu) + Diphosphate in the cytosol. Glutamyl-tRNA synthetase (EC 6.1.1.17), encoded by ECSTECEH250_RS10415.
Subsystem: tRNA Charging

- CO2 + H2O <=> H+ + Bicarbonate in the cytosol. Carboxylic Acid Dissociation (EC 4.2.1.1), encoded by ECSTECEH250_RS21490 or ECSTECEH250_RS22565.
Subsystem: Miscellaneous

- Isopentenyl diphosphate <=> Dimethylallyl diphosphate in the cytosol. Isopentenyl-Diphosphate D-Isomerase (EC 5.3.3.2), encoded by ECSTECEH250_RS08180.
Subsystem: Squalene and cholesterol synthesis

- H2O + Diphosphate => H+ + 2 phosphate in the cytosol. Inorganic Diphosphatase (EC 3.6.1.1), encoded by ECSTECEH250_RS01130.
Subsystem: Oxidative phosphorylation

- ATP + H2O + Selenide => AMP + phosphate + Selenophosphate in the cytosol. Selenophosphate Synthase (EC 2.7.9.3), encoded by ECSTECEH250_RS13505.
Subsystem: Selenoamino acid metabolism

- Naphthyl-2-methyl-succinic acid + Succinyl-CoA <=> Naphthyl-2-methyl-succinyl-CoA + Succinate in the cytosol. Acetyl-CoA:acetoacetyl-CoA transferase, alpha subunit (EC 2.8.3.8) (EC 2.8.3.-), encoded by (ECSTECEH250_RS11225 or ECSTECEH250_RS14080) and (ECSTECEH250_RS11230 or ECSTECEH250_RS14080).
Subsystem: Naphthalene degradation